Fructose and mannose metabolism in Bacteroides fragilis 1 (metagenomic species pangenome msp_0010)
Subsystem of Gut microbiome atlas model msp_0010, a genome-scale metabolic model of Bacteroides fragilis 1 (metagenomic species pangenome msp_0010). It holds 15 reactions.
The model file names no subsystems; reactions are grouped by the subsystem or pathway that their identifiers have in BiGG, VMH, KEGG or MetaCyc, so a group may be only a fragment of its pathway.

1. ATP:D-glucose 6-phosphotransferase (rxn00975), EC 2.7.1.1, 2.7.1.7
   ATP + D-Mannose -> ADP + D-mannose-6-phosphate  (cytosol)

2. D-Mannose 6-phosphate 1,6-phosphomutase (rxn01329), EC 5.4.2.8
   D-mannose-6-phosphate <-> D-Mannose1-phosphate  (cytosol)

3. GTP:alpha-D-mannose-1-phosphate guanylyltransferase (rxn00641), EC 2.7.7.13
   GTP + D-Mannose1-phosphate <-> PPi + GDP-mannose  (cytosol)

4. GDPmannose 4,6-hydro-lyase (rxn00642), EC 4.2.1.47
   GDP-mannose -> H2O + GDP-4-dehydro-D-rhamnose  (cytosol)

5. GDP-L-fucose:NADP+ 4-oxidoreductase (3,5-epimerizing) (rxn03962), EC 1.1.1.271
   NADPH + H+ + GDP-4-dehydro-D-rhamnose -> NADP + GDP-L-fucose  (cytosol)

6. alpha-D-Glucose:NADP+ 1-oxidoreductase (rxn01310), EC 1.1.1.21
   NADPH + D-Glucose + H+ -> NADP + Sorbitol  (cytosol)

7. D-Glucitol:NAD+ 2-oxidoreductase (rxn00634), EC 1.1.1.14, 1.1.1.15
   NAD + Sorbitol <-> NADH + H+ + D-Fructose  (cytosol)

8. Protein-N(pai)-phosphohistidine:sugar N(pai)-phosphotransferase (rxn06348), EC 2.7.1.69
   H+ + D-Fructose + Protein N-pros-phosphohistidine -> D-fructose-1-phosphate + Protein histidine  (cytosol)

9. D-Fructose 1-phosphate D-glyceraldehyde-3-phosphate-lyase (rxn01870), EC 4.1.2.13
   D-fructose-1-phosphate -> Glycerone-phosphate + D-Glyceraldehyde  (cytosol)

10. L-Fuculose-1-phosphate lactaldehyde-lyase (rxn01620), EC 4.1.2.17
   L-Fuculose1-phosphate <-> Glycerone-phosphate + L-Lactaldehyde  (cytosol)

11. L-Rhamnose ketol-isomerase (rxn01761), EC 5.3.1.14
   L-Rhamnose <-> L-Rhamnulose  (cytosol)

12. ATP:L-rhamnulose 1-phosphotransferase (rxn02161), EC 2.7.1.5
   ATP + L-Rhamnulose <-> ADP + L-Rhamnulose 1-phosphate  (cytosol)

13. ATP:6-deoxy-L-galactose 1-phosphotransferase (rxn02262), EC 2.7.1.52
   ATP + L-Fucose <-> ADP + L-Fucose 1-phosphate  (cytosol)

14. L-Fucose ketol-isomerase (rxn02263), EC 5.3.1.25
   L-Fucose <-> L-Fuculose  (cytosol)

15. Protein-N(pai)-phosphohistidine:sugar N(pai)-phosphotransferase (rxn06224), EC 2.7.1.69
   H+ + D-Mannitol + Protein N-pros-phosphohistidine -> D-mannitol-1-phosphate + Protein histidine  (cytosol)